One subsystem of AGORA2 Bacillus cereus VD196, a genome-scale metabolic model of Bacillus cereus VD196, version 2.01: 15 reactions and 32 genes.

reaction | equation | compartment | EC | gene rule | PMID
Alanine glyoxylate aminotransferase (irreversible) | L-alanine + glyoxylate => Glycine + Pyruvate | cytosol | 2.6.1.44 | unknown gene and WP_016126173.1 | -
ala-L[c]:3-oxopropanoate aminotransferase | 2-methyl-3-oxopropanoate + L-alanine <=> (S)-3-aminoisobutyric acid + Pyruvate | cytosol | 2.6.1.18 | WP_000312918.1 or WP_016124530.1 | -
L-alanine dehydrogenase | L-alanine + H2O + NAD+ => H+ + NADH + Ammonium + Pyruvate | cytosol | 1.4.1.1 | 1053243.3.3489.peg or 1053243.3.5459.peg | -
Alanine Racemase | L-alanine <=> D-alanine | cytosol | 5.1.1.1 | 1053243.3.1041.peg or 1053243.3.6072.peg | -
D-alanine--D-alanine ligase (EC 6.3.2.4) | 2 D-alanine + ATP => ADP + D-Alanyl-D-alanine + H+ + phosphate | cytosol | 6.3.2.4 | - | -
D-Amino acid dehydrogenase | D-alanine + FAD + H2O => FADH2 + Ammonium + Pyruvate | cytosol | 1.4.99.1 | IKE_RS08470 | -
D-Aspartate:2-oxoglutarate aminotransferase | 4-hydroxy-2-oxoglutarate(2-) + D-aspartate <=> erythro-4-hydroxy-L-glutamate(1-) + Oxaloacetate | cytosol | - | WP_016124530.1 or WP_000312918.1 | -
Aspartate Transaminase | 2-Oxoglutarate + L-aspartate <=> L-glutamate + Oxaloacetate | cytosol | 2.6.1.1 | 1053243.3.1526.peg or 1053243.3.1553.peg or 1053243.3.1661.peg or 1053243.3.1724.peg or 1053243.3.2054.peg or 1053243.3.529.peg or 1053243.3.6252.peg or 1053243.3.962.peg | -
N-Acetyl-L-Aspartate Amidohydrolase | N-acetyl-L-aspartate(2-) + H2O => Acetate + L-aspartate | cytosol | 3.5.1.15 | IKE_RS05970 | -
Argininosuccinate Synthase | L-aspartate + ATP + L-citrulline => AMP + N(omega)-(L-Arginino)succinate + H+ + Diphosphate | cytosol | 6.3.4.5 | 1053243.3.5452_23.peg | -
Argininosuccinate Lyase | N(omega)-(L-Arginino)succinate <=> L-arginine + Fumarate | cytosol | 4.3.2.1 | 1053243.3.2661_26.peg or 1053243.3.3162_25.peg or 1053243.3.5453_26.peg | -
Asparagine Synthase (Glutamine-Hydrolysing) | L-aspartate + ATP + L-glutamine + H2O => AMP + L-asparagine + L-glutamate + H+ + Diphosphate | cytosol | 6.3.5.4 | 1053243.3.1191_11.peg or 1053243.3.148_14.peg | -
L-Asparagine Amidohydrolase / Cyanoamino Acid Metabolism / Nitrogen Metabolism Ec:3.5.1.1 Ec:3.5.1.38 | L-asparagine + H2O => L-aspartate + Ammonium | cytosol | 3.5.1.38 | 1053243.3.2112_16.peg or 1053243.3.479_15.peg | -
asparagine synthetase | L-aspartate + ATP + Ammonium => AMP + L-asparagine + H+ + Diphosphate | cytosol | 6.3.1.1 | 1053243.3.745.peg | -
L-aspartase | L-aspartate => Fumarate + Ammonium | cytosol | 4.3.1.1 | IKE_RS03655 or WP_016124803.1 or WP_016125457.1 or IKE_RS10440 or IKE_RS18150 or WP_000224194.1 | -

Subsystem: Alanine and aspartate metabolism